One subsystem of P1_F7 (Mvgnu/glyclact), a genome-scale metabolic model of an organism or community that the file does not name: 5 reactions and 1 gene.
The model file names no subsystems; reactions are grouped by the subsystem or pathway that their identifiers have in BiGG, VMH, KEGG or MetaCyc, so a group may be only a fragment of its pathway.

reaction | equation | compartment | EC | gene rule | PMID
6 hydroxynicotinic acid monooxygenase | 6-Hydroxynicotinate + 2 H+ + NADH + O2 → CO2 + 2,5-Dihydroxypyridine + H2O + NAD+ | cytosol | 1.14.13.114 | GPOEDKCD_04053 | -
2 5 dihydroxypyridine dioxygenase | 2,5-Dihydroxypyridine + O2 → H+ + N-Formyl maleamic acid | cytosol | 1.13.11.9 | - | -
N Formyl maleate deformylase | H2O + N-Formyl maleamic acid → Formate + H+ + Maleamate | cytosol | 3.5.1.106 | - | -
Pyrazinamidase | H2O + Maleamate → Maleate + Ammonium | cytosol | 3.5.1.107 | - | -
Maleate cis trans isomerase | Maleate ⇌ Fumarate | cytosol | 5.2.1.1 | - | -

Subsystem: Aromatic Compounds Degradation, Nicotinic acid pathway